Glycine, serine, alanine, and threonine metabolism in Gemmatimonas aurantiaca T 27
Subsystem of EMBL GEMs Gemmatimonas aurantiaca T 27, a genome-scale metabolic model of Gemmatimonas aurantiaca T 27. It holds 4 reactions and 4 genes.
The model file names no subsystems; reactions are grouped by the subsystem or pathway that their identifiers have in BiGG, VMH, KEGG or MetaCyc, so a group may be only a fragment of its pathway.

1. Glycine C acetyltransferase  irreversible, EC 2.3.1.37
   L-2-Amino-3-oxobutanoate + CoA -> Acetyl-CoA + Glycine  (cytosol)
   Genes: WP_012682145.1

2. HSDx, EC 1.1.1.3
   L-Homoserine + NAD+ <-> L-Aspartate 4-semialdehyde + H+ + NADH  (cytosol)
   Genes: WP_083765605.1

3. L-allo-Threonine Aldolase, EC 4.1.2.5
   L-Allo-threonine -> Acetaldehyde + Glycine  (cytosol)
   Genes: WP_012682599.1 or WP_012682784.1

4. Threonine aldolase, EC 4.1.2.5
   L-Threonine -> Acetaldehyde + Glycine  (cytosol)
   Genes: WP_012682599.1 or WP_012682784.1

Genes: WP_012682145.1, WP_083765605.1, WP_012682599.1, WP_012682784.1